Murein Recycling in Pseudopropionibacterium propionicum F0230a
Subsystem of EMBL GEMs Pseudopropionibacterium propionicum F0230a, a genome-scale metabolic model of Pseudopropionibacterium propionicum F0230a. It holds 4 reactions and 1 gene.
The model file names no subsystems; reactions are grouped by the subsystem or pathway that their identifiers have in BiGG, VMH, KEGG or MetaCyc, so a group may be only a fragment of its pathway.

reaction | equation | compartment | EC | gene rule | PMID
ACGAMK: N-acetylglucosamine kinase | N-Acetyl-D-glucosamine + ATP => N-Acetyl-D-glucosamine 6-phosphate + ADP + H+ | cytosol | 2.7.1.59 | - | -
MDDEP2pp: Murein D,D-endopeptidase (murein3px4p) (periplasm) | H2O + Two disacharide linked murein units, tripeptide crosslinked tetrapeptide (A2pm->D-ala) (middle of chain) => Two linked disacharide tetrapeptide and tripeptide murein units (uncrosslinked, middle of chain) | periplasm | - | WP_051015072.1 | -
MLTGY3pp: Murein lytic transglycosylase (murein3p3p) (periplasm) | Two linked disacharide tripeptide murein units (uncrosslinked, middle of chain) => 2 N-Acetyl-D-glucosamine(anhydrous)N-Acetylmuramyl-tripeptide | periplasm | - | - | -
AGM3PApp: N-Acetyl-D-glucosamine(anhydrous)N-Acetylmuramyl-tripeptide amidase (periplasm) | N-Acetyl-D-glucosamine(anhydrous)N-Acetylmuramyl-tripeptide + H2O => L-alanine-D-glutamate-meso-2,6-diaminoheptanedioate + N-Acetyl-D-glucosamine(anhydrous)N-Acetylmuramic acid | periplasm | - | - | -